A KEGG organism pathway
Organism: Ancylobacter polymorphus (Prokaryotes > Bacteria > Alphaproteobacteria > Ancylobacter)
The steps and any description are KEGG's general ones. This genome's genes are matched to them by orthology.

## Reaction sequence 1
(1) CO2 + D-Ribulose 1,5-bisphosphate => 3-Phospho-D-glycerate. D-Ribulose 1,5-bisphosphate + CO2 + H2O <=> 2 3-Phospho-D-glycerate (R00024, EC 4.1.1.39). Catalysed by ribulose-bisphosphate carboxylase large chain: K9D25_00645; ribulose-bisphosphate carboxylase small chain: K9D25_00640.
(2) 3-Phospho-D-glycerate <=> 3-Phospho-D-glyceroyl phosphate. ATP + 3-Phospho-D-glycerate <=> ADP + 3-Phospho-D-glyceroyl phosphate (R01512, EC 2.7.2.3). Catalysed by phosphoglycerate kinase: K9D25_09575.
(3) 3-Phospho-D-glyceroyl phosphate <=> D-Glyceraldehyde 3-phosphate. D-Glyceraldehyde 3-phosphate + Orthophosphate + NAD+ <=> 3-Phospho-D-glyceroyl phosphate + NADH + H+ (R01061, EC 1.2.1.12). Catalysed by glyceraldehyde 3-phosphate dehydrogenase (phosphorylating): gap (K9D25_09580).
(4) D-Glyceraldehyde 3-phosphate <=> Glycerone phosphate (R01015, EC 5.3.1.1). Catalysed by triosephosphate isomerase (TIM): tpiA (K9D25_15100).
(5) D-Glyceraldehyde 3-phosphate + Glycerone phosphate <=> D-Fructose 1,6-bisphosphate. D-Fructose 1,6-bisphosphate <=> Glycerone phosphate + D-Glyceraldehyde 3-phosphate (R01068, EC 4.1.2.13). Catalysed by fructose-bisphosphate aldolase, class I: K9D25_09570; fructose-bisphosphate aldolase, class II: fba (K9D25_00650).
(6) D-Fructose 1,6-bisphosphate => D-Fructose 6-phosphate. D-Fructose 1,6-bisphosphate + H2O <=> D-Fructose 6-phosphate + Orthophosphate (R00762, EC 3.1.3.11). Catalysed by fructose-1,6-bisphosphatase I: K9D25_00665; fructose-1,6-bisphosphatase II / sedoheptulose-1,7-bisphosphatase: glpX (K9D25_18075).
(7) D-Fructose 6-phosphate + D-Glyceraldehyde 3-phosphate <=> D-Erythrose 4-phosphate + D-Xylulose 5-phosphate (R01067, EC 2.2.1.1). Catalysed by transketolase: tkt (K9D25_00655), tkt (K9D25_09585).
(8) D-Erythrose 4-phosphate + Glycerone phosphate => Sedoheptulose 1,7-bisphosphate. Sedoheptulose 1,7-bisphosphate <=> Glycerone phosphate + D-Erythrose 4-phosphate (R01829, EC 4.1.2.13). Catalysed by fructose-bisphosphate aldolase, class I: K9D25_09570; fructose-bisphosphate aldolase, class II: fba.
(9) From the product of step 7: D-Erythrose 4-phosphate + D-Fructose 6-phosphate <=> Sedoheptulose 7-phosphate + D-Glyceraldehyde 3-phosphate. Sedoheptulose 7-phosphate + D-Glyceraldehyde 3-phosphate <=> D-Erythrose 4-phosphate + D-Fructose 6-phosphate (R08575, EC 2.2.1.2). Catalysed by transaldolase: tal (K9D25_04900).
(10) From the product of step 8: Sedoheptulose 1,7-bisphosphate => Sedoheptulose 7-phosphate. Sedoheptulose 1,7-bisphosphate + H2O <=> Sedoheptulose 7-phosphate + Orthophosphate (R01845, EC 3.1.3.11, 3.1.3.37). Catalysed by fructose-1,6-bisphosphatase II / sedoheptulose-1,7-bisphosphatase: glpX.
(11) Sedoheptulose 7-phosphate + D-Glyceraldehyde 3-phosphate <=> D-Ribose 5-phosphate + D-Xylulose 5-phosphate (R01641, EC 2.2.1.1). Catalysed by transketolase: tkt.
(12) D-Ribose 5-phosphate <=> D-Ribulose 5-phosphate (R01056, EC 5.3.1.6). Catalysed by ribose 5-phosphate isomerase A: rpiA (K9D25_19475); ribose 5-phosphate isomerase B: rpiB (K9D25_22825).
(13) From the product of step 11: D-Xylulose 5-phosphate <=> D-Ribulose 5-phosphate. D-Ribulose 5-phosphate <=> D-Xylulose 5-phosphate (R01529, EC 5.1.3.1). Catalysed by ribulose-phosphate 3-epimerase: rpe (K9D25_00630), rpe (K9D25_13970).
(14) D-Ribulose 5-phosphate => D-Ribulose 1,5-bisphosphate. ATP + D-Ribulose 5-phosphate <=> ADP + D-Ribulose 1,5-bisphosphate (R01523, EC 2.7.1.19). Catalysed by phosphoribulokinase: K9D25_00660.

## Reaction sequence 2
(1) beta-D-Glucose 6-phosphate => D-Glucono-1,5-lactone 6-phosphate. beta-D-Glucose 6-phosphate + NADP+ <=> D-Glucono-1,5-lactone 6-phosphate + NADPH + H+ (R02736, EC 1.1.1.363, 1.1.1.49). Catalysed by glucose-6-phosphate 1-dehydrogenase: zwf (K9D25_05620), zwf (K9D25_07620). Alternatively: beta-D-Glucose 6-phosphate + NAD+ <=> D-Glucono-1,5-lactone 6-phosphate + NADH + H+ (R10907, EC 1.1.1.363). Catalysed by glucose-6-phosphate 1-dehydrogenase: zwf.
(2) D-Glucono-1,5-lactone 6-phosphate => 6-Phospho-D-gluconate. D-Glucono-1,5-lactone 6-phosphate + H2O <=> 6-Phospho-D-gluconate (R02035, EC 3.1.1.31). Catalysed by 6-phosphogluconolactonase: pgl (K9D25_07615).
(3) 6-Phospho-D-gluconate => D-Ribulose 5-phosphate. 6-Phospho-D-gluconate + NADP+ <=> D-Ribulose 5-phosphate + CO2 + NADPH + H+ (R01528, EC 1.1.1.44). Catalysed by 6-phosphogluconate dehydrogenase: gnd (K9D25_05625). Alternatively: 6-Phospho-D-gluconate + NAD+ <=> D-Ribulose 5-phosphate + CO2 + NADH + H+ (R10221, EC 1.1.1.343). Catalysed by 6-phosphogluconate dehydrogenase: gnd.
(4) D-Ribulose 5-phosphate <=> D-Xylulose 5-phosphate. Reaction R01529 (rpe), as in step 13 of reaction sequence 1.
(5) From the product of step 3: D-Ribulose 5-phosphate <=> D-Ribose 5-phosphate. Reaction R01056 (rpiA, rpiB), as in step 12 of reaction sequence 1.
(6) D-Ribose 5-phosphate + D-Xylulose 5-phosphate <=> Sedoheptulose 7-phosphate + D-Glyceraldehyde 3-phosphate. Reaction R01641 (tkt), as in step 11 of reaction sequence 1.
(7) Sedoheptulose 7-phosphate + D-Glyceraldehyde 3-phosphate <=> D-Erythrose 4-phosphate + D-Fructose 6-phosphate. Reaction R08575 (tal), as in step 9 of reaction sequence 1.
(8) D-Erythrose 4-phosphate + D-Xylulose 5-phosphate <=> D-Fructose 6-phosphate + D-Glyceraldehyde 3-phosphate. Reaction R01067 (tkt), as in step 7 of reaction sequence 1.
(9) D-Fructose 6-phosphate <=> alpha-D-Glucose 6-phosphate. alpha-D-Glucose 6-phosphate <=> D-Fructose 6-phosphate (R13199, EC 5.3.1.9). Catalysed by glucose-6-phosphate isomerase: pgi (K9D25_13600).
(10) alpha-D-Glucose 6-phosphate <=> beta-D-Glucose 6-phosphate (R02739, EC 5.3.1.9). Catalysed by glucose-6-phosphate isomerase: pgi.

## Reaction sequence 3
(1) Acetyl-CoA + Oxaloacetate <=> Citrate. Citrate + CoA <=> Acetyl-CoA + H2O + Oxaloacetate (R00351, EC 2.3.3.1). Catalysed by citrate synthase: gltA (K9D25_15035).
(2) Citrate => Isocitrate. Citrate <=> cis-Aconitate + H2O (R01325, EC 4.2.1.3). Catalysed by aconitate hydratase: acnA (K9D25_07220). Then: Isocitrate <=> cis-Aconitate + H2O (R01900, EC 4.2.1.3). Catalysed by aconitate hydratase: acnA. Alternatively: Citrate <=> Isocitrate (R01324, EC 4.2.1.3). Catalysed by aconitate hydratase: acnA.
(3) Isocitrate => 2-Oxoglutarate. Isocitrate + NADP+ <=> Oxalosuccinate + NADPH + H+ (R01899, EC 1.1.1.42). Catalysed by isocitrate dehydrogenase: K9D25_13890. Then: Oxalosuccinate <=> 2-Oxoglutarate + CO2 (R00268, EC 1.1.1.42). Catalysed by isocitrate dehydrogenase: K9D25_13890. Alternatively: Isocitrate + NADP+ <=> 2-Oxoglutarate + CO2 + NADPH + H+ (R00267, EC 1.1.1.42). Catalysed by isocitrate dehydrogenase: K9D25_13890.
(4) 2-Oxoglutarate + Enzyme N6-(lipoyl)lysine => [Dihydrolipoyllysine-residue succinyltransferase] S-succinyldihydrolipoyllysine. 2-Oxoglutarate + Thiamin diphosphate <=> 3-Carboxy-1-hydroxypropyl-ThPP + CO2 (R00621, EC 1.2.4.2). Catalysed by 2-oxoglutarate dehydrogenase E1 component: K9D25_08035. Then: 3-Carboxy-1-hydroxypropyl-ThPP + Enzyme N6-(lipoyl)lysine <=> [Dihydrolipoyllysine-residue succinyltransferase] S-succinyldihydrolipoyllysine + Thiamin diphosphate (R03316, EC 1.2.4.2). Catalysed by 2-oxoglutarate dehydrogenase E1 component: K9D25_08035. Alternatively: 2-Oxoglutarate + Enzyme N6-(lipoyl)lysine <=> [Dihydrolipoyllysine-residue succinyltransferase] S-succinyldihydrolipoyllysine + CO2 (R01700, EC 1.2.4.2). Catalysed by 2-oxoglutarate dehydrogenase E1 component: K9D25_08035.
(5) [Dihydrolipoyllysine-residue succinyltransferase] S-succinyldihydrolipoyllysine => Succinyl-CoA + Enzyme N6-(dihydrolipoyl)lysine. Succinyl-CoA + Enzyme N6-(dihydrolipoyl)lysine <=> CoA + [Dihydrolipoyllysine-residue succinyltransferase] S-succinyldihydrolipoyllysine (R02570, EC 2.3.1.61). Catalysed by 2-oxoglutarate dehydrogenase E2 component (dihydrolipoamide succinyltransferase): odhB (K9D25_08030).
(6) Enzyme N6-(dihydrolipoyl)lysine => Enzyme N6-(lipoyl)lysine. Enzyme N6-(dihydrolipoyl)lysine + NAD+ <=> Enzyme N6-(lipoyl)lysine + NADH + H+ (R07618, EC 1.8.1.4). Catalysed by dihydrolipoyl dehydrogenase: lpdA (K9D25_08025), lpdA (K9D25_15195).
(7) Succinyl-CoA <=> Succinate. ATP + Succinate + CoA <=> ADP + Orthophosphate + Succinyl-CoA (R00405, EC 6.2.1.5). Catalysed by succinyl-CoA synthetase alpha subunit: sucD (K9D25_10260); succinyl-CoA synthetase beta subunit: sucC (K9D25_10265).
(8) Succinate <=> Fumarate. Quinone + Succinate <=> Hydroquinone + Fumarate (R02164, EC 1.3.5.1). Catalysed by succinate dehydrogenase flavoprotein subunit: sdhA (K9D25_07950); succinate dehydrogenase iron-sulfur subunit: K9D25_07955; succinate dehydrogenase cytochrome b subunit: sdhC (K9D25_07940); succinate dehydrogenase membrane anchor subunit: sdhD (K9D25_07945).
(9) Fumarate <=> (S)-Malate. (S)-Malate <=> Fumarate + H2O (R01082, EC 4.2.1.2). Catalysed by fumarate hydratase, class II: fumC (K9D25_09435).
(10) (S)-Malate <=> Oxaloacetate. (S)-Malate + NAD+ <=> Oxaloacetate + NADH + H+ (R00342, EC 1.1.1.37). Catalysed by malate dehydrogenase: mdh (K9D25_08040).

## Reaction sequence 4
(1) Glycerone phosphate <=> D-Glyceraldehyde 3-phosphate. Reaction R01015 (tpiA), as in step 4 of reaction sequence 1.
(2) D-Glyceraldehyde 3-phosphate <=> 3-Phospho-D-glyceroyl phosphate. Reaction R01061 (gap), as in step 3 of reaction sequence 1.
(3) 3-Phospho-D-glyceroyl phosphate <=> 3-Phospho-D-glycerate. Reaction R01512 (K9D25_09575), as in step 2 of reaction sequence 1.
(4) 3-Phospho-D-glycerate <=> 2-Phospho-D-glycerate. 2-Phospho-D-glycerate <=> 3-Phospho-D-glycerate (R01518, EC 5.4.2.11). Catalysed by 2,3-bisphosphoglycerate-dependent phosphoglycerate mutase: K9D25_01525.
(5) 2-Phospho-D-glycerate <=> Phosphoenolpyruvate. 2-Phospho-D-glycerate <=> Phosphoenolpyruvate + H2O (R00658, EC 4.2.1.11). Catalysed by enolase 1/2/3: eno (K9D25_15160).
(6) Phosphoenolpyruvate => Pyruvate. ATP + Pyruvate <=> ADP + Phosphoenolpyruvate (R00200, EC 2.7.1.40). Catalysed by pyruvate kinase: pyk (K9D25_09135), K9D25_10805.

## Reaction sequence 5
(1) Acetyl-CoA + Oxaloacetate <=> Citrate. Reaction R00351 (gltA), as in step 1 of reaction sequence 3.
(2) Citrate => cis-Aconitate. Reaction R01325 (acnA), as in step 2 of reaction sequence 3.
(3) cis-Aconitate => Isocitrate. Reaction R01900 (acnA), as in step 2 of reaction sequence 3.
(4) Isocitrate => Glyoxylate. Isocitrate <=> Succinate + Glyoxylate (R00479, EC 4.1.3.1). Catalysed by isocitrate/methylisocitrate lyase: aceA (K9D25_19990).
(5) Acetyl-CoA + Glyoxylate <=> (S)-Malate. (S)-Malate + CoA <=> Acetyl-CoA + H2O + Glyoxylate (R00472, EC 2.3.3.9). Catalysed by malate synthase: K9D25_19995, K9D25_21275.
(6) (S)-Malate <=> Oxaloacetate. Reaction R00342 (mdh), as in step 10 of reaction sequence 3.

## Reaction sequence 6
(1) beta-D-Glucose 6-phosphate => D-Glucono-1,5-lactone 6-phosphate. Reaction R02736 (zwf), as in step 1 of reaction sequence 2.
(2) D-Glucono-1,5-lactone 6-phosphate => 6-Phospho-D-gluconate. Reaction R02035 (pgl), as in step 2 of reaction sequence 2.
(3) 6-Phospho-D-gluconate => 2-Dehydro-3-deoxy-6-phospho-D-gluconate. 6-Phospho-D-gluconate <=> 2-Dehydro-3-deoxy-6-phospho-D-gluconate + H2O (R02036, EC 4.2.1.12). Catalysed by phosphogluconate dehydratase: edd (K9D25_07610).
(4) 2-Dehydro-3-deoxy-6-phospho-D-gluconate <=> D-Glyceraldehyde 3-phosphate + Pyruvate (R05605, EC 4.1.2.14). Catalysed by 2-dehydro-3-deoxyphosphogluconate aldolase / (4S)-4-hydroxy-2-oxoglutarate aldolase: eda (K9D25_10215).

## Reaction sequence 7
(1) 3-Phospho-D-glycerate => 3-Phosphonooxypyruvate. 3-Phospho-D-glycerate + NAD+ <=> 3-Phosphonooxypyruvate + NADH + H+ (R01513, EC 1.1.1.95). Catalysed by D-3-phosphoglycerate dehydrogenase / 2-oxoglutarate reductase: K9D25_04100, serA (K9D25_10210).
(2) 3-Phosphonooxypyruvate => O-Phospho-L-serine. O-Phospho-L-serine + 2-Oxoglutarate <=> 3-Phosphonooxypyruvate + L-Glutamate (R04173, EC 2.6.1.52). Catalysed by phosphoserine aminotransferase: K9D25_10205.
(3) O-Phospho-L-serine => L-Serine. O-Phospho-L-serine + H2O <=> L-Serine + Orthophosphate (R00582, EC 3.1.3.3). Catalysed by phosphoserine phosphatase: serB (K9D25_09345).

## Reaction sequence 8
(1) Propanoyl-CoA => (S)-Methylmalonyl-CoA. ATP + Propanoyl-CoA + HCO3- <=> ADP + Orthophosphate + (S)-Methylmalonyl-CoA (R01859, EC 6.4.1.3). Catalysed by propionyl-CoA carboxylase alpha subunit: K9D25_00555; propionyl-CoA carboxylase beta subunit: K9D25_00550.
(2) (S)-Methylmalonyl-CoA => (R)-Methylmalonyl-CoA. (R)-Methylmalonyl-CoA <=> (S)-Methylmalonyl-CoA (R02765, EC 5.1.99.1). Catalysed by methylmalonyl-CoA/ethylmalonyl-CoA epimerase: mce (K9D25_14935).
(3) (R)-Methylmalonyl-CoA <=> Succinyl-CoA (R00833, EC 5.4.99.2). Catalysed by methylmalonyl-CoA mutase: K9D25_00560, scpA (K9D25_00570).

## Reaction sequence 9
(1) L-Serine => O-Acetyl-L-serine. L-Serine + Acetyl-CoA <=> O-Acetyl-L-serine + CoA (R00586, EC 2.3.1.30). Catalysed by serine O-acetyltransferase: cysE (K9D25_14400).
(2) O-Acetyl-L-serine + Hydrogen sulfide => L-Cysteine. O-Acetyl-L-serine + Hydrogen sulfide <=> L-Cysteine + Acetate (R00897, EC 2.5.1.47). Catalysed by cysteine synthase: cysK (K9D25_11465), K9D25_17895.

## Reaction sequence 10
(1) Acetyl-CoA <=> Acetyl phosphate. Acetyl-CoA + Orthophosphate <=> CoA + Acetyl phosphate (R00230, EC 2.3.1.8). Catalysed by phosphate acetyltransferase: K9D25_13810.
(2) Acetyl phosphate <=> Acetate. ATP + Acetate <=> ADP + Acetyl phosphate (R00315, EC 2.7.2.1). Catalysed by acetate kinase: K9D25_13805.

## Reaction sequence 11
(1) (S)-Malate <=> Pyruvate + CO2. (S)-Malate + NADP+ <=> Pyruvate + CO2 + NADPH + H+ (R00216, EC 1.1.1.40). Catalysed by malate dehydrogenase (oxaloacetate-decarboxylating)(NADP+): K9D25_00225, K9D25_18565.
(2) Pyruvate => Phosphoenolpyruvate. ATP + Pyruvate + Orthophosphate <=> AMP + Phosphoenolpyruvate + Diphosphate (R00206, EC 2.7.9.1). Catalysed by pyruvate, orthophosphate dikinase: ppdK (K9D25_04800).

## Reaction sequence 12 (genes listed for only part of it)
(1) alpha-D-Glucose => alpha-D-Glucose 6-phosphate. ATP + alpha-D-Glucose <=> ADP + alpha-D-Glucose 6-phosphate (R01786, EC 2.7.1.2). Catalysed by glucokinase: K9D25_10565. Alternatively: Polyphosphate + alpha-D-Glucose <=> Polyphosphate + alpha-D-Glucose 6-phosphate (R02189, EC 2.7.1.63). Catalysed by polyphosphate glucokinase: K9D25_06715.
(2) alpha-D-Glucose 6-phosphate <=> D-Fructose 6-phosphate. Reaction R13199 (pgi), as in step 9 of reaction sequence 2.
(3) D-Fructose 6-phosphate => D-Fructose 1,6-bisphosphate. Reaction R00756 or R05805. No gene is listed for this step.
(4) D-Fructose 1,6-bisphosphate <=> Glycerone phosphate + D-Glyceraldehyde 3-phosphate. Reaction R01068 (K9D25_09570, fba), as in step 5 of reaction sequence 1.
(5) Glycerone phosphate <=> D-Glyceraldehyde 3-phosphate. Reaction R01015 (tpiA), as in step 4 of reaction sequence 1.
(6) D-Glyceraldehyde 3-phosphate <=> 3-Phospho-D-glyceroyl phosphate. Reaction R01061 (gap), as in step 3 of reaction sequence 1.
(7) 3-Phospho-D-glyceroyl phosphate <=> 3-Phospho-D-glycerate. Reaction R01512 (K9D25_09575), as in step 2 of reaction sequence 1.
(8) 3-Phospho-D-glycerate <=> 2-Phospho-D-glycerate. Reaction R01518 (K9D25_01525), as in step 4 of reaction sequence 4.
(9) 2-Phospho-D-glycerate <=> Phosphoenolpyruvate. Reaction R00658 (eno), as in step 5 of reaction sequence 4.
(10) Phosphoenolpyruvate => Pyruvate. Reaction R00200 (pyk, K9D25_10805), as in step 6 of reaction sequence 4.

## Reaction sequence 13 (genes listed for only part of it)
(1) Acetyl-CoA <=> Pyruvate. Reaction R01196 or R10866. No gene is listed for this step.
(2) Pyruvate => Phosphoenolpyruvate. Reaction R00206 (ppdK), as in step 2 of reaction sequence 11.
(3) Phosphoenolpyruvate => Oxaloacetate. Orthophosphate + Oxaloacetate <=> H2O + Phosphoenolpyruvate + CO2 (R00345, EC 4.1.1.31). Catalysed by phosphoenolpyruvate carboxylase: ppc (K9D25_12865).
  Alternative to steps 2-3: Pyruvate => Oxaloacetate. ATP + Pyruvate + HCO3- <=> ADP + Orthophosphate + Oxaloacetate (R00344, EC 6.4.1.1). Catalysed by pyruvate carboxylase: pyc (K9D25_22195).
(4) Oxaloacetate <=> (S)-Malate. Reaction R00342 (mdh), as in step 10 of reaction sequence 3.
(5) (S)-Malate <=> Fumarate. Reaction R01082 (fumC), as in step 9 of reaction sequence 3.
(6) Fumarate <=> Succinate. Reaction R02164 (sdhA, K9D25_07955, sdhC, sdhD), as in step 8 of reaction sequence 3.
(7) Succinate <=> Succinyl-CoA. Reaction R00405 (sucD, sucC), as in step 7 of reaction sequence 3.
(8) Succinyl-CoA <=> 2-Oxoglutarate. Reaction R01197. No gene is listed for this step.
(9) 2-Oxoglutarate <=> Isocitrate. Reaction R00267 (K9D25_13890), as in step 3 of reaction sequence 3.
(10) Isocitrate => cis-Aconitate. Reaction R01900 (acnA), as in step 2 of reaction sequence 3.
(11) cis-Aconitate => Citrate. Reaction R01325 (acnA), as in step 2 of reaction sequence 3.
(12) Citrate => (3S)-Citryl-CoA. Reaction R01322. No gene is listed for this step.
(13) (3S)-Citryl-CoA => Oxaloacetate + Acetyl-CoA. Reaction R00354. No gene is listed for this step.

## Reaction sequence 14 (genes listed for only part of it)
(1) Acetyl-CoA <=> Acetoacetyl-CoA. 2 Acetyl-CoA <=> CoA + Acetoacetyl-CoA (R00238, EC 2.3.1.9). Catalysed by acetyl-CoA C-acetyltransferase: K9D25_00330, K9D25_10930, K9D25_21950.
(2) Acetoacetyl-CoA <=> (R)-3-Hydroxybutanoyl-CoA. (R)-3-Hydroxybutanoyl-CoA + NADP+ <=> Acetoacetyl-CoA + NADPH + H+ (R01977, EC 1.1.1.36). Catalysed by acetoacetyl-CoA reductase: phbB (K9D25_10935).
(3) (R)-3-Hydroxybutanoyl-CoA <=> Crotonoyl-CoA. Reaction R03027. No gene is listed for this step.
(4) Crotonoyl-CoA => (2S)-Ethylmalonyl-CoA. Reaction R09291. No gene is listed for this step.
(5) (2S)-Ethylmalonyl-CoA <=> (2R)-Ethylmalonyl-CoA (R09979, EC 5.1.99.1). Catalysed by methylmalonyl-CoA/ethylmalonyl-CoA epimerase: mce.
(6) (2R)-Ethylmalonyl-CoA => (2S)-Methylsuccinyl-CoA. Reaction R09292. No gene is listed for this step.
(7) (2S)-Methylsuccinyl-CoA => 2-Methylfumaryl-CoA. (2S)-Methylsuccinyl-CoA + Electron-transferring flavoprotein <=> 2-Methylfumaryl-CoA + Reduced electron-transferring flavoprotein (R09293, EC 1.3.8.12). Catalysed by (2S)-methylsuccinyl-CoA dehydrogenase: K9D25_22030.
(8) 2-Methylfumaryl-CoA <=> L-erythro-3-Methylmalyl-CoA. Reaction R05076. No gene is listed for this step.
(9) L-erythro-3-Methylmalyl-CoA <=> Propanoyl-CoA + Glyoxylate. Reaction R00934. No gene is listed for this step.
(10) Glyoxylate <=> L-Malyl-CoA. Reaction R00473. No gene is listed for this step.
(11) L-Malyl-CoA => (S)-Malate. Reaction R10612. No gene is listed for this step.
(12) From the product of step 9: Propanoyl-CoA => (S)-Methylmalonyl-CoA. Reaction R01859 (K9D25_00555, K9D25_00550), as in step 1 of reaction sequence 8.
(13) (S)-Methylmalonyl-CoA => (R)-Methylmalonyl-CoA. Reaction R02765 (mce), as in step 2 of reaction sequence 8.
(14) (R)-Methylmalonyl-CoA => Succinyl-CoA. Reaction R00833 (K9D25_00560, scpA), as in step 3 of reaction sequence 8.

## Reaction sequence 15 (genes listed for only part of it)
(1) D-Ribulose 1,5-bisphosphate => 2-Phosphoglycolate + 3-Phospho-D-glycerate. D-Ribulose 1,5-bisphosphate + Oxygen <=> 3-Phospho-D-glycerate + 2-Phosphoglycolate (R03140, EC 4.1.1.39). Catalysed by ribulose-bisphosphate carboxylase large chain: K9D25_00645; ribulose-bisphosphate carboxylase small chain: K9D25_00640.
(2) 2-Phosphoglycolate => Glycolate. Reaction R01334. No gene is listed for this step.
(3) Glycolate + Oxygen => Glyoxylate + Hydrogen peroxide. Reaction R00475. No gene is listed for this step.
(4) Hydrogen peroxide => Oxygen. 2 Hydrogen peroxide <=> Oxygen + 2 H2O (R00009, EC 1.11.1.6). Catalysed by catalase: K9D25_06665.
(5) From the product of step 3: Glyoxylate + L-Glutamate => 2-Oxoglutarate + Glycine. Glycine + 2-Oxoglutarate <=> Glyoxylate + L-Glutamate (R00372, EC 2.6.1.44). Catalysed by alanine-glyoxylate transaminase / serine-glyoxylate transaminase / serine-pyruvate transaminase: K9D25_12360.
  Alternative to step 5: Glyoxylate => Glycine. L-Alanine + Glyoxylate <=> Pyruvate + Glycine (R00369, EC 2.6.1.44). Catalysed by alanine-glyoxylate transaminase / serine-glyoxylate transaminase / serine-pyruvate transaminase: K9D25_12360.
(6) Glycine => L-Serine. 5,10-Methylenetetrahydrofolate + Glycine + H2O <=> Tetrahydrofolate + L-Serine (R00945, EC 2.1.2.1). Catalysed by glycine hydroxymethyltransferase: K9D25_01660, K9D25_16400.
(7) L-Serine + Glyoxylate <=> Hydroxypyruvate + Glycine (R00588, EC 2.6.1.45). Catalysed by alanine-glyoxylate transaminase / serine-glyoxylate transaminase / serine-pyruvate transaminase: K9D25_12360.
(8) Hydroxypyruvate => D-Glycerate. Reaction R01388 or R01392. No gene is listed for this step.
(9) D-Glycerate => 3-Phospho-D-glycerate. Reaction R01514. No gene is listed for this step.
(10) From the product of step 7: Glycine => Ammonia. Glycine + Tetrahydrofolate + NAD+ <=> 5,10-Methylenetetrahydrofolate + Ammonia + CO2 + NADH + H+ (R01221, EC 1.4.1.27). Catalysed by dihydrolipoyl dehydrogenase: lpdA.

## Further reactions
  Acetyl-CoA => Malonyl-CoA. ATP + Acetyl-CoA + HCO3- <=> ADP + Orthophosphate + Malonyl-CoA (R00742, EC 6.4.1.2). Catalysed by acetyl-CoA carboxylase, biotin carboxylase subunit: accC (K9D25_18275); acetyl-CoA carboxylase carboxyl transferase subunit alpha: K9D25_10690; acetyl-CoA carboxylase carboxyl transferase subunit beta: accD (K9D25_05175); acetyl-CoA carboxylase biotin carboxyl carrier protein: accB (K9D25_18270).
  2-Methylfumaryl-CoA <=> 3-Methylfumaryl-CoA (R09283, EC 5.4.1.3). Catalysed by 2-methylfumaryl-CoA isomerase: K9D25_22035.
  3-Methylfumaryl-CoA => (3S)-Citramalyl-CoA. 3-Methylfumaryl-CoA + H2O <=> (3S)-Citramalyl-CoA (R09282, EC 4.2.1.153). Catalysed by 3-methylfumaryl-CoA hydratase: K9D25_21915.
  Crotonoyl-CoA <=> (S)-3-Hydroxybutanoyl-CoA. (S)-3-Hydroxybutanoyl-CoA <=> Crotonoyl-CoA + H2O (R03026, EC 4.2.1.150). Catalysed by short-chain-enoyl-CoA hydratase: K9D25_22000.
  D-Glycerate => 2-Phospho-D-glycerate. D-Glycerate + ATP <=> 2-Phospho-D-glycerate + ADP (R08572, EC 2.7.1.165). Catalysed by glycerate 2-kinase: K9D25_09395.
  CO2 <=> Formylmethanofuran. Formylmethanofuran + 2 Oxidized ferredoxin + H2O <=> Methanofuran + 2 Reduced ferredoxin + CO2 + 2 H+ (R03015, EC 1.2.7.12). Catalysed by formylmethanofuran dehydrogenase subunit A: K9D25_20160; formylmethanofuran dehydrogenase subunit B: K9D25_20165; formylmethanofuran dehydrogenase subunit C: K9D25_20150.
  Formylmethanofuran => 5-Formyl-5,6,7,8-tetrahydromethanopterin. Formylmethanofuran + 5,6,7,8-Tetrahydromethanopterin <=> Methanofuran + 5-Formyl-5,6,7,8-tetrahydromethanopterin (R03390, EC 2.3.1.101). Catalysed by formylmethanofuran--tetrahydromethanopterin N-formyltransferase: fhcD (K9D25_20155).
  5-Formyl-5,6,7,8-tetrahydromethanopterin <=> 5,10-Methenyltetrahydromethanopterin. 5,10-Methenyltetrahydromethanopterin + H2O <=> 5-Formyl-5,6,7,8-tetrahydromethanopterin + H+ (R03464, EC 3.5.4.27). Catalysed by methenyltetrahydromethanopterin cyclohydrolase: mch (K9D25_20190).
  Acetate => Acetyl-CoA. ATP + Acetate + CoA <=> AMP + Diphosphate + Acetyl-CoA (R00235, EC 6.2.1.1). Catalysed by acetyl-CoA synthetase: acs (K9D25_10595).
  Formate + Tetrahydrofolate => 10-Formyltetrahydrofolate. Tetrahydrofolate + Formate + ATP <=> ADP + Orthophosphate + 10-Formyltetrahydrofolate (R00943, EC 6.3.4.3). Catalysed by formate--tetrahydrofolate ligase: K9D25_14270.
  10-Formyltetrahydrofolate => 5,10-Methenyltetrahydrofolate. 5,10-Methenyltetrahydrofolate + H2O <=> 10-Formyltetrahydrofolate + H+ (R01655, EC 3.5.4.9). Catalysed by methylenetetrahydrofolate dehydrogenase (NADP+) / methenyltetrahydrofolate cyclohydrolase: folD (K9D25_00505).
  5,10-Methenyltetrahydrofolate => 5,10-Methylenetetrahydrofolate. 5,10-Methylenetetrahydrofolate + NADP+ <=> 5,10-Methenyltetrahydrofolate + NADPH (R01220, EC 1.5.1.5). Catalysed by methylenetetrahydrofolate dehydrogenase (NADP+) / methenyltetrahydrofolate cyclohydrolase: folD.
  5,10-Methylenetetrahydrofolate => 5-Methyltetrahydrofolate. 5-Methyltetrahydrofolate + NAD+ <=> 5,10-Methylenetetrahydrofolate + NADH + H+ (R07168, EC 1.5.1.54). Catalysed by methylenetetrahydrofolate reductase (NADH): metF (K9D25_13295).
  3-Oxopropanoate => Acetyl-CoA. 3-Oxopropanoate + CoA + NAD+ <=> Acetyl-CoA + CO2 + NADH + H+ (R00705, EC 1.2.1.18, 1.2.1.27). Catalysed by malonate-semialdehyde dehydrogenase (acetylating) / methylmalonate-semialdehyde dehydrogenase: K9D25_07320.
  3-Oxopropanoate => Acetyl-CoA. 3-Oxopropanoate + CoA + NADP+ <=> Acetyl-CoA + CO2 + NADPH + H+ (R00706, EC 1.2.1.18). Catalysed by malonate-semialdehyde dehydrogenase (acetylating) / methylmalonate-semialdehyde dehydrogenase: K9D25_07320.
  2-Dehydro-3-deoxy-D-gluconate => 2-Dehydro-3-deoxy-6-phospho-D-gluconate. ATP + 2-Dehydro-3-deoxy-D-gluconate <=> ADP + 2-Dehydro-3-deoxy-6-phospho-D-gluconate (R01541, EC 2.7.1.45). Catalysed by 2-dehydro-3-deoxygluconokinase: K9D25_10355.
  D-arabino-Hex-3-ulose 6-phosphate <=> D-Fructose 6-phosphate (R05339, EC 5.3.1.27). Catalysed by 6-phospho-3-hexuloisomerase: K9D25_19750.
  Oxaloacetate => Phosphoenolpyruvate. ATP + Oxaloacetate <=> ADP + Phosphoenolpyruvate + CO2 (R00341, EC 4.1.1.49). Catalysed by phosphoenolpyruvate carboxykinase (ATP): K9D25_03740.
  Dihydrolipoylprotein => Lipoylprotein. Dihydrolipoylprotein + NAD+ <=> Lipoylprotein + NADH + H+ (R03815, EC 1.8.1.4). Catalysed by dihydrolipoyl dehydrogenase: lpdA.
  Methanol => Formaldehyde. Methanol + 2 Ferricytochrome cL <=> Formaldehyde + 2 Ferrocytochrome cL + 2 H+ (R01146, EC 1.1.2.7). Catalysed by methanol dehydrogenase (cytochrome c) subunit 1: K9D25_15345; methanol dehydrogenase (cytochrome c) subunit 2: K9D25_15360.
  D-Ribose 5-phosphate <=> 5-Phospho-alpha-D-ribose 1-diphosphate. ATP + D-Ribose 5-phosphate <=> AMP + 5-Phospho-alpha-D-ribose 1-diphosphate (R01049, EC 2.7.6.1). Catalysed by ribose-phosphate pyrophosphokinase: K9D25_12650.
  (Z)-But-2-ene-1,2,3-tricarboxylate <=> (2S,3R)-3-Hydroxybutane-1,2,3-tricarboxylate. (2S,3R)-3-Hydroxybutane-1,2,3-tricarboxylate <=> (Z)-But-2-ene-1,2,3-tricarboxylate + H2O (R04425, EC 4.2.1.99). Catalysed by aconitate hydratase A / 2-methylisocitrate dehydratase: acnA.
  Pyruvate => Acetyl-CoA. Pyruvate + CoA + NAD+ <=> Acetyl-CoA + CO2 + NADH + H+ (R00209, EC 1.2.1.104). Catalysed by pyruvate dehydrogenase E1 component subunit alpha: pdhA (K9D25_15175); pyruvate dehydrogenase E1 component subunit beta: K9D25_15185; pyruvate dehydrogenase E1 component: K9D25_09005; dihydrolipoyl dehydrogenase: lpdA; pyruvate dehydrogenase E2 component (dihydrolipoyllysine-residue acetyltransferase): K9D25_15190, K9D25_17040.
  (S)-3-Hydroxybutanoyl-CoA <=> Acetoacetyl-CoA. (S)-3-Hydroxybutanoyl-CoA + NADP+ <=> Acetoacetyl-CoA + NADPH + H+ (R01976, EC 1.1.1.157). Catalysed by 3-hydroxybutyryl-CoA dehydrogenase: K9D25_07355, K9D25_21960, K9D25_21995.
  2-Oxoglutarate => Succinyl-CoA. 2-Oxoglutarate + CoA + NAD+ <=> Succinyl-CoA + CO2 + NADH + H+ (R08549, EC 1.2.1.105). Catalysed by 2-oxoglutarate dehydrogenase E1 component: K9D25_08035; dihydrolipoyl dehydrogenase: lpdA; 2-oxoglutarate dehydrogenase E2 component (dihydrolipoamide succinyltransferase): odhB.
  alpha-D-Glucose 6-phosphate <=> beta-D-Fructose 6-phosphate (R02740, EC 5.3.1.9). Catalysed by glucose-6-phosphate isomerase: pgi.
  L-Serine => Ammonia + Pyruvate. L-Serine <=> Pyruvate + Ammonia (R00220, EC 4.3.1.17, 4.3.1.19). Catalysed by L-serine dehydratase: K9D25_09870; threonine dehydratase: eutB (K9D25_11775), K9D25_14110, K9D25_16440.
  Ammonia => Carbamoyl phosphate. ATP + Ammonia + HCO3- <=> ADP + Carbamoyl phosphate + H2O (R00150, EC 2.7.2.2). Catalysed by carbamate kinase: arcC (K9D25_24315).
  Formylmethanofuran => Formate. Formylmethanofuran + H2O <=> Formate + Methanofuran (R08060, EC 1.2.7.12). Catalysed by formylmethanofuran dehydrogenase subunit A: K9D25_20160; formylmethanofuran dehydrogenase subunit B: K9D25_20165; formylmethanofuran dehydrogenase subunit C: K9D25_20150.
  Formate => CO2. Formate + NAD+ <=> H+ + CO2 + NADH (R00519, EC 1.17.1.9). Catalysed by formate dehydrogenase: K9D25_08180; formate dehydrogenase major subunit: fdhF (K9D25_05645), fdnG (K9D25_07155); formate dehydrogenase iron-sulfur subunit: K9D25_05650, fdxH (K9D25_07150); formate dehydrogenase subunit delta: K9D25_05635; formate dehydrogenase subunit gamma: K9D25_05655, K9D25_07145.
  5,10-Methylenetetrahydromethanopterin => 5,10-Methenyltetrahydromethanopterin. 5,10-Methylenetetrahydromethanopterin + NADP+ <=> 5,10-Methenyltetrahydromethanopterin + NADPH (R08059, EC 1.5.1.-). Catalysed by methylene-tetrahydromethanopterin dehydrogenase: K9D25_20180.
  Formaldehyde => Formate. S-Formylglutathione + H2O <=> Formate + Glutathione (R00527, EC 3.1.2.12). Catalysed by S-formylglutathione hydrolase: fghA (K9D25_06510).
  Formaldehyde => Formate. S-(Hydroxymethyl)glutathione + NAD+ <=> S-Formylglutathione + NADH + H+ (R06983, EC 1.1.1.284). Catalysed by S-(hydroxymethyl)glutathione dehydrogenase / alcohol dehydrogenase: K9D25_06515.
  Formaldehyde => 5,10-Methylenetetrahydromethanopterin. 5,6,7,8-Tetrahydromethanopterin + Formaldehyde <=> 5,10-Methylenetetrahydromethanopterin + H2O (R08058, EC 4.2.1.147). Catalysed by 5,6,7,8-tetrahydromethanopterin hydro-lyase: fae (K9D25_19005), fae (K9D25_20315).
  Formamide => Formate + Ammonia. Formamide + H2O <=> Formate + Ammonia (R00524, EC 3.5.1.49). Catalysed by formamidase: K9D25_01145, K9D25_12900.

The pathway described above: Carbon metabolism - Ancylobacter polymorphus
KEGG pathway apol01200
Class: Pathway map

Carbon metabolism is the most basic aspect of life. This map presents an overall view of central carbon metabolism, where the number of carbons is shown for each compound denoted by a circle, excluding a cofactor (CoA, CoM, THF, or THMPT) that is replaced by an asterisk. The map contains carbon utilization pathways of glycolysis (map00010), pentose phosphate pathway (map00030), and citrate cycle (map00020), and six known carbon fixation pathways (map00710 and map00720) as well as some pathways of methane metabolism (map00680). The six carbon fixation pathways are: (1) reductive pentose phosphate cycle (Calvin cycle) in plants and cyanobacteria that perform oxygenic photosynthesis, (2) reductive citrate cycle in photosynthetic green sulfur bacteria and some chemolithoautotrophs, (3) 3-hydroxypropionate bi-cycle in photosynthetic green nonsulfur bacteria, two variants of 4-hydroxybutyrate pathways in Crenarchaeota called (4) hydroxypropionate-hydroxybutyrate cycle and (5) dicarboxylate-hydroxybutyrate cycle, and (6) reductive acetyl-CoA pathway in methanogenic bacteria.

## Modules complete in this genome
  Serine biosynthesis, glycerate-3P => serine (M00020)
  Cysteine biosynthesis, serine => cysteine (M00021)
  Citrate cycle, first carbon oxidation, oxaloacetate => 2-oxoglutarate (M00010)
  Citrate cycle, second carbon oxidation, 2-oxoglutarate => oxaloacetate (M00011)
  Glyoxylate cycle (M00012)
  Glycolysis, core module involving three-carbon compounds (M00002)
  Pentose phosphate pathway (Pentose phosphate cycle) (M00004)
  PRPP biosynthesis, ribose-5P => PRPP (M00005)
  Pentose phosphate pathway, oxidative phase, glucose-6P => ribulose-5P (M00006)
  Pentose phosphate pathway, non-oxidative phase, fructose-6P => ribose-5P (M00007)
  Entner-Doudoroff pathway, glucose-6P => glyceraldehyde-3P + pyruvate (M00008)
  Citrate cycle (TCA cycle, Krebs cycle) (M00009)
  Propanoyl-CoA metabolism, propanoyl-CoA => succinyl-CoA (M00741)
  Phosphate acetyltransferase-acetate kinase pathway, acetyl-CoA => acetate (M00579)
  CAM (Crassulacean acid metabolism), dark (M00168)
  Pyruvate oxidation, pyruvate => acetyl-CoA (M00307)
  Reductive pentose phosphate cycle (Calvin cycle) (M00165)
  CAM (Crassulacean acid metabolism), light (M00169)
